Pathway: Fatty acid degradation - Micromonospora sp. B006
KEGG pathway micb00071
Organism: Micromonospora sp. B006 (Prokaryotes > Bacteria > Actinomycetota > Micromonospora)
Genes are placed on KEGG's reference pathway by orthology. The organism may not use every step.
Class: Metabolism > Lipid metabolism

## beta-Oxidation (module M00087, complete in this genome)
Step 1: Palmitoyl-CoA => trans-Hexadec-2-enoyl-CoA. Palmitoyl-CoA + FAD <=> trans-Hexadec-2-enoyl-CoA + FADH2 (R01279, EC 1.3.3.6, 1.3.8.7, 1.3.8.8). Catalysed by acyl-CoA oxidase: MicB006_2887; acyl-CoA dehydrogenase: MicB006_1694, MicB006_1955, MicB006_2736, MicB006_2737, MicB006_3102, MicB006_3119, MicB006_5345, MicB006_5702; long-chain-acyl-CoA dehydrogenase: MicB006_1560, MicB006_5213.
Step 2: trans-Hexadec-2-enoyl-CoA <=> (S)-3-Hydroxyhexadecanoyl-CoA. (S)-3-Hydroxyhexadecanoyl-CoA <=> trans-Hexadec-2-enoyl-CoA + H2O (R04738, EC 4.2.1.17). Catalysed by enoyl-CoA hydratase: MicB006_1275; 3-hydroxyacyl-CoA dehydrogenase / enoyl-CoA hydratase / 3-hydroxybutyryl-CoA epimerase: MicB006_5206.
Step 3: (S)-3-Hydroxyhexadecanoyl-CoA <=> 3-Oxopalmitoyl-CoA. (S)-3-Hydroxyhexadecanoyl-CoA + NAD+ <=> 3-Oxopalmitoyl-CoA + NADH + H+ (R04737, EC 1.1.1.35). Catalysed by 3-hydroxyacyl-CoA dehydrogenase / enoyl-CoA hydratase / 3-hydroxybutyryl-CoA epimerase: MicB006_5206.
Step 4: 3-Oxopalmitoyl-CoA <=> Tetradecanoyl-CoA + Acetyl-CoA. Tetradecanoyl-CoA + Acetyl-CoA <=> CoA + 3-Oxopalmitoyl-CoA (R03991, EC 2.3.1.16). Catalysed by acetyl-CoA acyltransferase: MicB006_1646, MicB006_5684, MicB006_6176.
Step 5: Tetradecanoyl-CoA => trans-Tetradec-2-enoyl-CoA. Tetradecanoyl-CoA + FAD <=> trans-Tetradec-2-enoyl-CoA + FADH2 (R03990, EC 1.3.3.6, 1.3.8.7, 1.3.8.8). Catalysed by acyl-CoA oxidase: MicB006_2887; acyl-CoA dehydrogenase: MicB006_1694, MicB006_1955, MicB006_2736, MicB006_2737, MicB006_3102, MicB006_3119, MicB006_5345, MicB006_5702; long-chain-acyl-CoA dehydrogenase: MicB006_1560, MicB006_5213.
Step 6: trans-Tetradec-2-enoyl-CoA <=> (S)-3-Hydroxytetradecanoyl-CoA. (S)-3-Hydroxytetradecanoyl-CoA <=> trans-Tetradec-2-enoyl-CoA + H2O (R04740, EC 4.2.1.17). Catalysed by enoyl-CoA hydratase: MicB006_1275; 3-hydroxyacyl-CoA dehydrogenase / enoyl-CoA hydratase / 3-hydroxybutyryl-CoA epimerase: MicB006_5206.
Step 7: (S)-3-Hydroxytetradecanoyl-CoA <=> 3-Oxotetradecanoyl-CoA. (S)-3-Hydroxytetradecanoyl-CoA + NAD+ <=> 3-Oxotetradecanoyl-CoA + NADH (R04739, EC 1.1.1.35). Catalysed by 3-hydroxyacyl-CoA dehydrogenase / enoyl-CoA hydratase / 3-hydroxybutyryl-CoA epimerase: MicB006_5206.
Step 8: 3-Oxotetradecanoyl-CoA <=> Lauroyl-CoA + Acetyl-CoA. Lauroyl-CoA + Acetyl-CoA <=> CoA + 3-Oxotetradecanoyl-CoA (R03858, EC 2.3.1.16). Catalysed by acetyl-CoA acyltransferase: MicB006_1646, MicB006_5684, MicB006_6176.
Step 9: Lauroyl-CoA => 2-trans-Dodecenoyl-CoA. Lauroyl-CoA + FAD <=> 2-trans-Dodecenoyl-CoA + FADH2 (R03857, EC 1.3.3.6, 1.3.8.7, 1.3.8.8). Catalysed by acyl-CoA oxidase: MicB006_2887; acyl-CoA dehydrogenase: MicB006_1694, MicB006_1955, MicB006_2736, MicB006_2737, MicB006_3102, MicB006_3119, MicB006_5345, MicB006_5702; long-chain-acyl-CoA dehydrogenase: MicB006_1560, MicB006_5213.
Step 10: 2-trans-Dodecenoyl-CoA <=> (S)-3-Hydroxydodecanoyl-CoA. (S)-3-Hydroxydodecanoyl-CoA <=> 2-trans-Dodecenoyl-CoA + H2O (R04170, EC 4.2.1.17). Catalysed by enoyl-CoA hydratase: MicB006_1275; 3-hydroxyacyl-CoA dehydrogenase / enoyl-CoA hydratase / 3-hydroxybutyryl-CoA epimerase: MicB006_5206.
Step 11: (S)-3-Hydroxydodecanoyl-CoA <=> 3-Oxododecanoyl-CoA. (S)-3-Hydroxydodecanoyl-CoA + NAD+ <=> 3-Oxododecanoyl-CoA + NADH + H+ (R04741, EC 1.1.1.35). Catalysed by 3-hydroxyacyl-CoA dehydrogenase / enoyl-CoA hydratase / 3-hydroxybutyryl-CoA epimerase: MicB006_5206.
Step 12: 3-Oxododecanoyl-CoA <=> Decanoyl-CoA + Acetyl-CoA. Decanoyl-CoA + Acetyl-CoA <=> CoA + 3-Oxododecanoyl-CoA (R04742, EC 2.3.1.16). Catalysed by acetyl-CoA acyltransferase: MicB006_1646, MicB006_5684, MicB006_6176.
Step 13: Decanoyl-CoA => trans-Dec-2-enoyl-CoA. Decanoyl-CoA + FAD <=> trans-Dec-2-enoyl-CoA + FADH2 (R04754, EC 1.3.3.6, 1.3.8.7, 1.3.8.8). Catalysed by acyl-CoA oxidase: MicB006_2887; acyl-CoA dehydrogenase: MicB006_1694, MicB006_1955, MicB006_2736, MicB006_2737, MicB006_3102, MicB006_3119, MicB006_5345, MicB006_5702; long-chain-acyl-CoA dehydrogenase: MicB006_1560, MicB006_5213.
Step 14: trans-Dec-2-enoyl-CoA <=> (S)-Hydroxydecanoyl-CoA. (S)-Hydroxydecanoyl-CoA <=> trans-Dec-2-enoyl-CoA + H2O (R04744, EC 4.2.1.17). Catalysed by enoyl-CoA hydratase: MicB006_1275; 3-hydroxyacyl-CoA dehydrogenase / enoyl-CoA hydratase / 3-hydroxybutyryl-CoA epimerase: MicB006_5206.
Step 15: (S)-Hydroxydecanoyl-CoA <=> 3-Oxodecanoyl-CoA. Reaction R04743. No gene is listed for this step.
Step 16: 3-Oxodecanoyl-CoA <=> Octanoyl-CoA + Acetyl-CoA. Octanoyl-CoA + Acetyl-CoA <=> CoA + 3-Oxodecanoyl-CoA (R03778, EC 2.3.1.16). Catalysed by acetyl-CoA acyltransferase: MicB006_1646, MicB006_5684, MicB006_6176.
Step 17: Octanoyl-CoA => trans-Oct-2-enoyl-CoA. Octanoyl-CoA + FAD <=> trans-Oct-2-enoyl-CoA + FADH2 (R03777, EC 1.3.3.6, 1.3.8.7, 1.3.8.8). Catalysed by acyl-CoA oxidase: MicB006_2887; acyl-CoA dehydrogenase: MicB006_1694, MicB006_1955, MicB006_2736, MicB006_2737, MicB006_3102, MicB006_3119, MicB006_5345, MicB006_5702; long-chain-acyl-CoA dehydrogenase: MicB006_1560, MicB006_5213.
Step 18: trans-Oct-2-enoyl-CoA <=> (S)-3-Hydroxyoctanoyl-CoA. (S)-3-Hydroxyoctanoyl-CoA <=> trans-Oct-2-enoyl-CoA + H2O (R04746, EC 4.2.1.17). Catalysed by enoyl-CoA hydratase: MicB006_1275; 3-hydroxyacyl-CoA dehydrogenase / enoyl-CoA hydratase / 3-hydroxybutyryl-CoA epimerase: MicB006_5206.
Step 19: (S)-3-Hydroxyoctanoyl-CoA <=> 3-Oxooctanoyl-CoA. (S)-3-Hydroxyoctanoyl-CoA + NAD+ <=> 3-Oxooctanoyl-CoA + NADH + H+ (R04745, EC 1.1.1.35). Catalysed by 3-hydroxyacyl-CoA dehydrogenase / enoyl-CoA hydratase / 3-hydroxybutyryl-CoA epimerase: MicB006_5206.
Step 20: 3-Oxooctanoyl-CoA <=> Hexanoyl-CoA + Acetyl-CoA. Hexanoyl-CoA + Acetyl-CoA <=> CoA + 3-Oxooctanoyl-CoA (R04747, EC 2.3.1.16). Catalysed by acetyl-CoA acyltransferase: MicB006_1646, MicB006_5684, MicB006_6176.
Step 21: Hexanoyl-CoA => trans-Hex-2-enoyl-CoA. Hexanoyl-CoA + FAD <=> trans-Hex-2-enoyl-CoA + FADH2 (R04751, EC 1.3.3.6, 1.3.8.7, 1.3.8.8). Catalysed by acyl-CoA oxidase: MicB006_2887; acyl-CoA dehydrogenase: MicB006_1694, MicB006_1955, MicB006_2736, MicB006_2737, MicB006_3102, MicB006_3119, MicB006_5345, MicB006_5702; long-chain-acyl-CoA dehydrogenase: MicB006_1560, MicB006_5213.
Step 22: trans-Hex-2-enoyl-CoA <=> (S)-Hydroxyhexanoyl-CoA. (S)-Hydroxyhexanoyl-CoA <=> trans-Hex-2-enoyl-CoA + H2O (R04749, EC 4.2.1.17). Catalysed by enoyl-CoA hydratase: MicB006_1275; 3-hydroxyacyl-CoA dehydrogenase / enoyl-CoA hydratase / 3-hydroxybutyryl-CoA epimerase: MicB006_5206.
Step 23: (S)-Hydroxyhexanoyl-CoA <=> 3-Oxohexanoyl-CoA. (S)-Hydroxyhexanoyl-CoA + NAD+ <=> 3-Oxohexanoyl-CoA + NADH + H+ (R04748, EC 1.1.1.35). Catalysed by 3-hydroxyacyl-CoA dehydrogenase / enoyl-CoA hydratase / 3-hydroxybutyryl-CoA epimerase: MicB006_5206.
Step 24: 3-Oxohexanoyl-CoA <=> Butanoyl-CoA + Acetyl-CoA. Acetyl-CoA + Butanoyl-CoA <=> CoA + 3-Oxohexanoyl-CoA (R01177, EC 2.3.1.16, 2.3.1.9). Catalysed by acetyl-CoA C-acetyltransferase: MicB006_0198, MicB006_0960, MicB006_4117, MicB006_5205, MicB006_5684, MicB006_5686; acetyl-CoA acyltransferase: MicB006_1646, MicB006_5684, MicB006_6176.
Step 25: Butanoyl-CoA => Crotonoyl-CoA. Butanoyl-CoA + FAD <=> FADH2 + Crotonoyl-CoA (R01175, EC 1.3.3.6, 1.3.8.7). Catalysed by acyl-CoA oxidase: MicB006_2887; acyl-CoA dehydrogenase: MicB006_1694, MicB006_1955, MicB006_2736, MicB006_2737, MicB006_3102, MicB006_3119, MicB006_5345, MicB006_5702.
Step 26: Crotonoyl-CoA <=> (S)-3-Hydroxybutanoyl-CoA. (S)-3-Hydroxybutanoyl-CoA <=> Crotonoyl-CoA + H2O (R03026, EC 4.2.1.17). Catalysed by enoyl-CoA hydratase: MicB006_1275; 3-hydroxyacyl-CoA dehydrogenase / enoyl-CoA hydratase / 3-hydroxybutyryl-CoA epimerase: MicB006_5206.
Step 27: (S)-3-Hydroxybutanoyl-CoA <=> Acetoacetyl-CoA. (S)-3-Hydroxybutanoyl-CoA + NAD+ <=> Acetoacetyl-CoA + NADH + H+ (R01975, EC 1.1.1.35). Catalysed by 3-hydroxyacyl-CoA dehydrogenase / enoyl-CoA hydratase / 3-hydroxybutyryl-CoA epimerase: MicB006_5206.
Step 28: Acetoacetyl-CoA <=> Acetyl-CoA. 2 Acetyl-CoA <=> CoA + Acetoacetyl-CoA (R00238, EC 2.3.1.16, 2.3.1.9). Catalysed by acetyl-CoA C-acetyltransferase: MicB006_0198, MicB006_0960, MicB006_4117, MicB006_5205, MicB006_5684, MicB006_5686; acetyl-CoA acyltransferase: MicB006_1646, MicB006_5684, MicB006_6176.

## Further reactions
* Hexadecanoic acid <=> Palmitoyl-CoA. ATP + Hexadecanoic acid + CoA <=> AMP + Palmitoyl-CoA + Diphosphate (R01280, EC 6.2.1.3). Catalysed by long-chain-fatty-acid---CoA ligase: MicB006_3100, MicB006_3436, MicB006_3548, MicB006_4658, MicB006_5865.
* (S)-3-Hydroxybutanoyl-CoA <=> (R)-3-Hydroxybutanoyl-CoA (R03276, EC 5.1.2.3). Catalysed by 3-hydroxyacyl-CoA dehydrogenase / enoyl-CoA hydratase / 3-hydroxybutyryl-CoA epimerase: MicB006_5206.
* Glutaryl-CoA => Crotonoyl-CoA. Glutaryl-CoA + FAD <=> FADH2 + Crotonoyl-CoA + CO2 (R02487, EC 1.3.8.6). Catalysed by glutaryl-CoA dehydrogenase: MicB006_0536, MicB006_5040.
* Primary alcohol <=> Aldehyde. Primary alcohol + NAD+ <=> Aldehyde + NADH + H+ (R00623, EC 1.1.1.1). Catalysed by S-(hydroxymethyl)glutathione dehydrogenase / alcohol dehydrogenase: MicB006_5063, MicB006_5348; acetaldehyde dehydrogenase / alcohol dehydrogenase: MicB006_2981; alcohol dehydrogenase, propanol-preferring: MicB006_2305, MicB006_5469.
* Aldehyde <=> Fatty acid. Aldehyde + NAD+ + H2O <=> Fatty acid + NADH + H+ (R00631, EC 1.2.1.3). Catalysed by aldehyde dehydrogenase (NAD+): MicB006_0841, MicB006_5347.

## Compounds on the reference map, across all species
CoA; Acetyl-CoA; Aldehyde; Butanoyl-CoA; Palmitoyl-CoA; Fatty acid; Primary alcohol; Acyl-carrier protein; Hexadecanoic acid; Acetoacetyl-CoA; Reduced rubredoxin; Oxidized rubredoxin; Glutarate; Hexadecanal; Glutaryl-CoA; Long-chain fatty acid; 1-Hexadecanol; Crotonoyl-CoA; (S)-3-Hydroxybutanoyl-CoA; Alkane; Lauroyl-CoA; Octanoyl-CoA; Tetradecanoyl-CoA; L-Palmitoylcarnitine; 2-trans-Dodecenoyl-CoA; omega-Hydroxy fatty acid; (R)-3-Hydroxybutanoyl-CoA; alpha-Hydroxy fatty acid; (S)-3-Hydroxyhexadecanoyl-CoA; 3-Oxopalmitoyl-CoA; (S)-3-Hydroxytetradecanoyl-CoA; 3-Oxotetradecanoyl-CoA; (S)-3-Hydroxydodecanoyl-CoA; 3-Oxododecanoyl-CoA; (S)-Hydroxydecanoyl-CoA; 3-Oxodecanoyl-CoA; (S)-3-Hydroxyoctanoyl-CoA; 3-Oxooctanoyl-CoA; (S)-Hydroxyhexanoyl-CoA; 3-Oxohexanoyl-CoA; Hexanoyl-CoA; trans-Hex-2-enoyl-CoA; trans-Hexadec-2-enoyl-CoA; trans-Tetradec-2-enoyl-CoA; Decanoyl-CoA; trans-Dec-2-enoyl-CoA; trans-Oct-2-enoyl-CoA; trans,cis-Lauro-2,6-dienoyl-CoA; cis,cis-3,6-Dodecadienoyl-CoA; Long-chain acyl-[acyl-carrier protein]

## Modules complete in this genome
* beta-Oxidation, acyl-CoA synthesis (M00086)
* beta-Oxidation (M00087)

## Related pathways
* Citrate cycle (TCA cycle); Fatty acid biosynthesis; Glycerolipid metabolism; Glyoxylate and dicarboxylate metabolism; Butanoate metabolism
